One subsystem of AGORA 1.03 Gemella haemolysans ATCC 10379, a genome-scale metabolic model of Gemella haemolysans ATCC 10379: 5 reactions and 3 genes.

1. 4-Hydroxy-L-threonine synthase, EC 4.2.3, 4.2.3.1
   Water + O-Phospho-4-hydroxy-L-threonine → 4-Hydroxy-L-threonine + hydrogenphosphate  (cytosol)
   Genes: g.2189.peg.617

2. Erythrose 4-phosphate dehydrogenase, EC 1.2.1.72
   D-Erythrose 4-phosphate + Water + Nicotinamide adenine dinucleotide ⇌ 4-Phospho-D-erythronate + 2 proton + Nicotinamide adenine dinucleotide - reduced  (cytosol)
   Genes: 546270.5.peg.30

3. Pyridoxamine Kinase, EC 2.7.1.35
   ATP + Pyridoxamine → ADP + proton + Pyridoxamine 5-phosphate  (cytosol)
   Genes: g.2189.peg.670

4. Pyridoxal Kinase, EC 2.7.1.35
   ATP + Pyridoxal → ADP + proton + Pyridoxal 5-phosphate  (cytosol)
   Genes: g.2189.peg.670

5. Pyridoxine Kinase, EC 2.7.1.35
   ATP + Pyridoxine → ADP + proton + Pyridoxine 5-phosphate  (cytosol)
   Genes: g.2189.peg.670

Genes: g.2189.peg.617, 546270.5.peg.30, g.2189.peg.670

Subsystem: Vitamin B6 metabolism